1655.52 (emmamglass/PATHGENN): Glycerolipid metabolism
Organism: Actinomyces naeslundii
7 reactions and 15 genes.
The model file names no subsystems; reactions are grouped by the subsystem or pathway that their identifiers have in BiGG, VMH, KEGG or MetaCyc, so a group may be only a fragment of its pathway.
Gene identifiers with a prefix, such as ane:AN27039_1034, appear to be sequence matches in KEGG and can belong to other species.

1. Digalactosyl-diacylglycerol galactohydrolase (rxn15469_c), EC 3.2.1.22
   2,3-Di-O-acyl-1-O-(6-O-alpha-D-galactosyl-beta-D-galactosyl)-D- glycerol + H2O <-> MGDG + alpha-D-Galactose  (cytosol)
   Genes: ane:AN27039_1034

2. Phosphatidylglycerol:Membrane-Derived-Oligosaccharide-D-Glucose Glycerophosphotransferase (rxn06850_c), EC 2.7.8.20
   Diglucosyl-diacylglycerol + Phosphatidylglycerol <-> Glycerophosphoglycoglycerolipid + 1,2-Diacyl-sn-glycerol  (cytosol)
   Genes: orn:DV701_17895

3. ATP:1,2-diacylglycerol 3-phosphotransferase (rxn06139_c), EC 2.7.1.107
   ATP + 1,2-Diacyl-sn-glycerol <-> ADP + H+ + 1,2-diacyl-sn-glycerol 3-phosphate  (cytosol)
   Genes: aos:AXE84_04645 or aos:AXE84_03835 or ane:AN27039_2665 or ane:AN27039_0928

4. UDPglucose:1,2-diacylglycerol 3-D-glucosyltransferase (rxn06219_c), EC 2.4.1.157, 2.4.1.336
   UDP-glucose + 1,2-Diacyl-sn-glycerol <-> Glcbeta1->3acyl2Gro + UDP  (cytosol)
   Genes: ane:AN27039_2321 or satk:SA2016_1001 or aos:AXE84_09720

5. Monoacylglycerol Acylhydrolase (rxn15667_c), EC 3.1.1.23, 3.1.1.79
   Glyceride + H2O <-> Carboxylic acid + H+ + Glycerol  (cytosol)
   Genes: nsl:BOX37_08140 or sok:D0B54_21455

6. ATP:glycerol 3-phosphotransferase (rxn00615_c), EC 2.7.1.30
   Glycerol + ATP <-> ADP + H+ + Glycerol-3-phosphate  (cytosol)
   Genes: ane:AN27039_0389

7. Sn-Glycerol-3-Phosphate Phosphohydrolase (rxn00610_c), EC 3.1.3.21
   Glycerol-3-phosphate + H2O -> Glycerol + Phosphate  (cytosol)
   Genes: ane:AN27039_2385 or jte:ASJ30_01335 or avu:BK816_05510

Genes: aos:AXE84_04645, aos:AXE84_03835, ane:AN27039_2665, ane:AN27039_0928, ane:AN27039_0389, ane:AN27039_2321, satk:SA2016_1001, aos:AXE84_09720, ane:AN27039_2385, jte:ASJ30_01335, avu:BK816_05510, ane:AN27039_1034, orn:DV701_17895, nsl:BOX37_08140, sok:D0B54_21455